AGORA2 Escherichia coli 2 3916: Vitamin B12 metabolism
Organism: Escherichia coli 2 3916
22 reactions and 15 genes.

1. adenosylcobinamide amidohydrolase (ADCOBASr), EC 3.5.1.90
   adenosyl-cobyric acid + 1-Aminopropan-2-ol <=> Adenosyl cobinamide + H2O  (cytosol)
   Genes: WP_001300506.1

2. Adenosyl cobinamide kinase (ADOCBIK), EC 2.7.1.156
   Adenosyl cobinamide + ATP => Adenosyl cobinamide phosphate + ADP + H+  (cytosol)
   Genes: EC23916_RS19650 or (EC23916_RS21950 or WP_000951856.1)

3. Adenosyl cobinamide phosphate guanyltransferase (ACBIPGT), EC 2.7.1.156
   Adenosyl cobinamide phosphate + GTP + H+ => Adenosine-GDP-cobinamide + Diphosphate  (cytosol)
   Genes: 869688.5.3771_35.peg

4. Adenosylcobalamin 5-phosphate synthase (ADOCBLS), EC 3.1.3.73
   Adenosine-GDP-cobinamide + N1-(alpha-D-ribosyl)-5,6-dimethylbenzimidazole => Adenosylcobalamin + GMP + H+  (cytosol)
   Genes: 869688.5.3770_37.peg

5. cob(I)alamin adenosyltransferase (CBLAT), EC 2.5.1.17
   ATP + Cob(I)alamin + H+ <=> Adenosylcobalamin + triphosphate(5-)  (cytosol)

6. Cobinamide adenyltransferase (CBIAT), EC 2.5.1.17
   ATP + Cobinamide + H+ <=> Adenosyl cobinamide + triphosphate(5-)  (cytosol)
   Genes: EC23916_RS18895

7. Adenosyl cobinamide kinase (GTP) (ADOCBIK2), EC 2.7.1.156
   Adenosyl cobinamide + GTP => Adenosyl cobinamide phosphate + GDP + H+  (cytosol)
   Genes: EC23916_RS19650 or (WP_000951856.1 or EC23916_RS21950)

8. adenosylcobinamide-phosphate synthase (ADCPS1), EC 6.3.1.10
   adenosyl-cobyric acid + 1-Aminopropan-2-ol + ATP => Adenosyl cobinamide + ADP + H+ + phosphate  (cytosol)
   Genes: 869688.5.169.peg

9. adenosylcobinamide-phosphate synthase (ADCPS2), EC 6.3.1.10
   adenosyl-cobyric acid + D-1-Aminopropan-2-ol O-phosphate + ATP => Adenosyl cobinamide phosphate + ADP + H+ + phosphate  (cytosol)
   Genes: 869688.5.169.peg

10. Coenzyme B12 biosynthesis/Uroporphyrinogen III to Coenzyme B12 (COBB)
   2 ATP + 2 L-glutamine + 2 H2O + Hydrogenobyrinate => 2 ADP + 2 L-glutamate + 2 H+ + Hydrogenobyrinate a,c diamide + 2 phosphate  (cytosol)
   Genes: WP_071533722.1

11. precorrin-4 C11-methyltransferase (CPC4MT), EC 2.1.1.133
   S-Adenosyl-L-methionine + cobalt-precorrin 4 => S-Adenosyl-L-homocysteine + cobalt-precorrin 5 + H+  (cytosol)

12. S adenosyl L methionine precorrin 1 C methyltransferase (P1CM)
   S-Adenosyl-L-methionine + Precorrin 1 <=> S-Adenosyl-L-homocysteine + dihydrosirohydrochlorin  (cytosol)
   Genes: EC23916_RS25655

13. S adenosyl L methionine uroporphyrinogen III C methyltransferase (UPP3MT3)
   S-Adenosyl-L-methionine + Uroporphyrinogen III <=> S-Adenosyl-L-homocysteine + H+ + Precorrin 1  (cytosol)
   Genes: EC23916_RS25655

14. sirohydrochlorin dehydrogenase (NAD) (SHCHD2), EC 1.3.1.76, 2.1.1.107
   dihydrosirohydrochlorin + NAD+ => H+ + NADH + sirohydrochlorin  (cytosol)
   Genes: 869688.5.4903_1.peg or 869688.5.4903_1.peg

15. sirohydrochlorin ferrochelatase (SHCHF), EC 2.1.1.107, 1.3.1.76, 4.99.1.4
   Fe2+ + sirohydrochlorin => 3 H+ + Siroheme  (cytosol)
   Genes: EC23916_RS25655

16. precorrin-5 C1-methyltransferase (CPC5MT), EC 2.1.1.-
   S-Adenosyl-L-methionine + cobalt-precorrin 5 + H2O => Acetaldehyde + S-Adenosyl-L-homocysteine + cobalt-precorrin 6 + H+  (cytosol)

17. Oxygen Independent coproporphyrinogen-III oxidase (CPPPGO2), EC 1.3.99.22
   2 S-Adenosyl-L-methionine + Coproporphyrinogen III => 2 CO2 + 2 5-Deoxyadenosine + 2 L-methionine + Protoporphyrinogen IX  (cytosol)
   Genes: EC23916_RS29555

18. protoporphyrinogen oxidase (anaerobic) (PPPGO3), EC 1.3.3.4
   3 Fumarate + Protoporphyrinogen IX => Protoporphyrin + 3 Succinate  (cytosol)
   Genes: EC23916_RS29470

19. cob(II)yrinic acid a,c-diamide reductase (CYRDAR), EC 1.16.8.1
   2 Cob(II)yrinate a,c diamide + NADH => 2 Cob(I)yrinate a,c diamide + H+ + NAD+  (cytosol)

20. cob(I)yrinic acid a,c-diamide adenosyltransferase (CYRDAAT), EC 2.5.1.17
   ATP + Cob(I)yrinate a,c diamide + H+ => Adenosyl cobyrinate diamide + triphosphate(5-)  (cytosol)
   Genes: 869688.5.3632_31.peg

21. L threonine kinase (LTHRK), EC 2.7.1.177
   ATP + L-threonine => ADP + H+ + L-Threonine O-3-phosphate  (cytosol)

22. alpha-ribazole 5-phosphate phosphatase (RZ5PP), EC 3.1.3.-
   N1-(5-Phospho-alpha-D-ribosyl)-5,6-dimethylbenzimidazole + H2O => phosphate + N1-(alpha-D-ribosyl)-5,6-dimethylbenzimidazole  (cytosol)
   Genes: EC23916_RS22760

Genes: 869688.5.3771_35.peg, WP_001300506.1, 869688.5.169.peg, EC23916_RS19650, EC23916_RS21950, WP_000951856.1, 869688.5.3770_37.peg, EC23916_RS18895, WP_071533722.1, EC23916_RS29555, 869688.5.3632_31.peg, EC23916_RS25655, EC23916_RS29470, EC23916_RS22760, 869688.5.4903_1.peg